One subsystem of GCA_006742065.1 (dienerlab/2026_strain_course), a genome-scale metabolic model of an organism or community that the file does not name: 15 reactions and 2 genes.

reaction | equation | compartment | EC | gene rule | PMID
NAD+ phosphohydrolase | H2O + NAD → 2 H+ + AMP + Nicotinamide ribonucleotide | cytosol | 3.6.1.23, 3.6.1.9 | AP019716_1_471 or AP019716_1_582 | -
FAD nucleotidohydrolase | H2O + FAD → 2 H+ + AMP + FMN | cytosol | 3.6.1.23, 3.6.1.9 | AP019716_1_471 or AP019716_1_582 | -
UDP-glucose glucophosphohydrolase | H2O + UDP-glucose → 2 H+ + UMP + Glucose-1-phosphate | cytosol | 3.6.1.23, 3.6.1.9 | AP019716_1_471 or AP019716_1_582 | -
GTP diphosphohydrolase (diphosphate-forming) | H2O + GTP → PPi + 2 H+ + GMP | cytosol | 3.6.1.23, 3.6.1.9 | AP019716_1_471 or AP019716_1_582 | -
3'-phosphoadenylyl-sulfate sulfohydrolase | H2O + 3-phosphoadenylylsulfate → 2 H+ + Adenosine 3-5-bisphosphate + Sulfate | cytosol | 3.6.1.23, 3.6.1.9 | AP019716_1_471 or AP019716_1_582 | -
Uridine triphosphate pyrophosphohydrolase | H2O + UTP → PPi + 2 H+ + UMP | cytosol | 3.6.1.23, 3.6.1.9 | AP019716_1_471 or AP019716_1_582 | -
Inosine 5'-triphosphate pyrophosphohydrolase | H2O + ITP → PPi + 2 H+ + IMP | cytosol | 3.6.1.23, 3.6.1.9 | AP019716_1_471 or AP019716_1_582 | -
2'-Deoxyguanosine 5'-triphosphate diphosphohydrolase | H2O + dGTP → PPi + 2 H+ + dGMP | cytosol | 3.6.1.23, 3.6.1.9 | AP019716_1_471 or AP019716_1_582 | -
dUTP nucleotidohydrolase | H2O + dUTP → PPi + 2 H+ + dUMP | cytosol | 3.6.1.23, 3.6.1.9 | AP019716_1_471 or AP019716_1_582 | -
XTP pyrophosphohydrolase | H2O + XTP → PPi + 2 H+ + XMP | cytosol | 3.6.1.23, 3.6.1.9 | AP019716_1_471 or AP019716_1_582 | -
Deamino-NAD+ nucleotidohydrolase | H2O + Deamido-NAD → 2 H+ + AMP + Nicotinate ribonucleotide | cytosol | 3.6.1.23, 3.6.1.9 | AP019716_1_471 or AP019716_1_582 | -
Dephospho-CoA nucleotidohydrolase | H2O + Dephospho-CoA → 2 H+ + AMP + Phosphopantetheine | cytosol | 3.6.1.23, 3.6.1.9 | AP019716_1_471 or AP019716_1_582 | -
2'-Deoxyinosine-5'-triphosphate pyrophosphohydrolase | H2O + dITP → PPi + 2 H+ + dIMP | cytosol | 3.6.1.23, 3.6.1.9 | AP019716_1_471 or AP019716_1_582 | -
Dinucleotide nucleotidohydrolase | H2O + Dinucleotide → 2 Mononucleotide | cytosol | 3.6.1.23, 3.6.1.9 | AP019716_1_471 or AP019716_1_582 | -
inosine triphosphate pyrophosphatase | H2O + 6-Thioinosine-5'-triphosphate → PPi + H+ + 6-Thioinosine 5'-monophosphate | cytosol | 3.6.1.23, 3.6.1.9 | AP019716_1_471 or AP019716_1_582 | -

Genes: AP019716_1_471, AP019716_1_582

Subsystem: tunicamycin biosynthesis